homocysteine and cysteine interconversion in an organism or community that the file does not name
Subsystem of bin_026 (David-Lee86/min-com-choc), a genome-scale metabolic model of an organism or community that the file does not name. It holds 4 reactions and 12 genes.

- L-cystathionine + H2O -> L-homocysteine + pyruvate + ammonium in the cytosol. Beta-cystathionase, encoded by (bin_026_contig441_1359_2069_+) or (bin_026_contig441_876_1019_+).
- L-serine + L-homocysteine <-> L-cystathionine + H2O in the cytosol. CYSTATHIONINE-BETA-SYNTHASE-RXN, encoded by (bin_026_contig53_5740_5970_+) or (bin_026_contig53_5987_6568_+).
- O-succinyl-L-homoserine + L-cysteine <-> L-cystathionine + succinate + H+ in the cytosol. 4-O-succinyl-L-homoserine:L-cysteine S-(3-amino-3-carboxypropyl)transferase, encoded by (bin_026_contig196_7814_8185_+) or (bin_026_contig280_12070_12411_-) or (bin_026_contig280_12474_12716_-).
- L-cystathionine + H2O -> L-cysteine + 2-oxobutanoate + ammonium in the cytosol. L-cysteine desulfhydrase, encoded by (bin_026_contig443_565_837_-) or (bin_026_contig441_876_1019_+) or (bin_026_contig97_5695_5973_+) or (bin_026_contig280_12474_12716_-) or (bin_026_contig441_1359_2069_+) or (bin_026_contig97_11510_12355_-) or (bin_026_contig280_12070_12411_-) or (bin_026_contig443_956_1852_-) or (bin_026_contig97_5096_5689_+).